NADPH to cytochrome c oxidase via plastocyanin in an organism or community that the file does not name
Subsystem of Pelethenecus_faecipullorum_corn_gapFilled_adapted (ParkinsonLab/Chicken_microbiome), a genome-scale metabolic model of an organism or community that the file does not name. It holds 4 reactions and 1 gene.

reaction | equation | compartment | EC | gene rule | PMID
Plastoquinol:oxidized-plastocyanin oxidoreductase | Plastoquinol-1 + 2 Oxidized plastocyanin => 2 H+ + 2 Reduced plastocyanin + Plastoquinone-1 | cytosol | 7.1.1.6, 1.10.9.1 | k141_112_60864_62099 | -
Plastoquinol:oxidized-plastocyanin oxidoreductase | 2 Oxidized plastocyanin + Plastoquinol-9 => 2 H+ + 2 Reduced plastocyanin + Plastoquinone A | cytosol | 7.1.1.6, 1.10.9.1 | k141_112_60864_62099 | -
plastoquinol-plastocyanin reductase | 2 H+ [cytosol] + 2 Oxidized-Plastocyanins [cytosol] + (all-E)-2,3-dimethyl-5-(3,7,11,15,19,23,27,31,35-nonamethyl-2,6,10,14,18,22,26,30,34-hexatricontanonaenyl)-1,4-benzenediol [cytosol] => 4 H+ [extracellular space] + (all-E)-2,3-dimethyl-5-(3,7,11,15,19,23,27,31,35-nonamethyl-2,6,10,14,18,22,26,30,34-hexatricontanonaenyl)-2,5-cyclohexadiene-1-4-dione [cytosol] + 2 Plastocyanin-Reduced [cytosol] | several | 7.1.1.6, 1.10.9.1 | k141_112_60864_62099 | -
plastoquinol-plastocyanin reductase | 2 Oxidized-Plastocyanins + plastoquinol A => 4 H+ + Plastoquinone A + 2 Plastocyanin-Reduced | cytosol | 7.1.1.6, 1.10.9.1 | k141_112_60864_62099 | -